AGORA2 Proteus mirabilis C05028: Nucleotide salvage pathway
Organism: Proteus mirabilis C05028
4 reactions and 6 genes.
Reactions are grouped by the subsystem they have in other AGORA2 strains.

1. Adenine Phosphoribosyltransferase (ADPT), EC 2.4.2.7, 2.4.2.8
   Adenine + 5-Phospho-alpha-D-ribose 1-diphosphate → AMP + Diphosphate  (cytoplasm)
   Genes: D491_RS0107975 or WP_012367485.1
   Rhea 16612; KEGG R00190; MetaNetX MNXR95482

2. Guanine Phosphoribosyltransferase (GUAPRT), EC 2.4.2.22, 2.4.2.7, 2.4.2.8
   Guanine + 5-Phospho-alpha-D-ribose 1-diphosphate → GMP + Diphosphate  (cytoplasm)
   Genes: D491_RS0108085 or D491_RS0108990
   Rhea 25427; KEGG R01229; MetaNetX MNXR100409

3. Hypoxanthine Phosphoribosyltransferase (Hypoxanthine) (HXPRT), EC 2.4.2.8
   Hypoxanthine + 5-Phospho-alpha-D-ribose 1-diphosphate → IMP + Diphosphate  (cytoplasm)
   Genes: D491_RS0108085
   Rhea 17976; KEGG R01132; MetaNetX MNXR100752

4. uracil phosphoribosyltransferase (UPPRT), EC 2.4.2.9
   5-Phospho-alpha-D-ribose 1-diphosphate + uracil → Diphosphate + UMP  (cytoplasm)
   Genes: unknown gene and (WP_004248287.1 or D491_RS0103495)
   KEGG R00966; MetaNetX MNXR105142

Genes: D491_RS0107975, WP_012367485.1, D491_RS0108085, D491_RS0108990, WP_004248287.1, D491_RS0103495